A KEGG organism pathway
Organism: Rhodococcus sp. WB1 (Prokaryotes > Bacteria > Actinomycetota > Rhodococcus)
Derived from the reference map by orthology, which does not show that the pathway is active here.

[Genes]
- A4U64_23630: sulfatase-modifying factor 1 [K13444; EC 1.8.3.7]
- A4U64_10150: hypothetical protein [K24915]

The pathway described above: Lysosome - Rhodococcus sp. WB1
KEGG pathway rhow04142
Class: Cellular Processes > Transport and catabolism
